One subsystem of GCF_964252575.1 (pascalaldo/bigg_models_data), a genome-scale metabolic model of an organism or community that the file does not name: 8 reactions and 3 genes.
The model file names no subsystems; reactions are grouped by the subsystem or pathway that their identifiers have in BiGG, VMH, KEGG or MetaCyc, so a group may be only a fragment of its pathway.

1. L Alaninylglutamate  LalaLglu  transport via ABC system  periplasm
   L-alanine-L-glutamate [periplasm] + ATP [cytosol] + H2O [cytosol] -> L-alanine-L-glutamate [cytosol] + ADP [cytosol] + H+ [cytosol] + Phosphate [cytosol]
   Genes: CLOINNGCF_964252575_05505 or (CLOINNGCF_964252575_05500 and CLOINNGCF_964252575_05505)

2. Beta alanyl L alanine transport via ABC system  periplasm
   ATP [cytosol] + Beta alanylL alanine [periplasm] + H2O [cytosol] -> ADP [cytosol] + Beta alanylL alanine [cytosol] + H+ [cytosol] + Phosphate [cytosol]
   Genes: CLOINNGCF_964252575_05505 or (CLOINNGCF_964252575_05500 and CLOINNGCF_964252575_05505)

3. Beta alanyl beta alanine transport via ABC system  periplasm
   ATP [cytosol] + Beta alanyl beta alanine [periplasm] + H2O [cytosol] -> ADP [cytosol] + Beta alanyl beta alanine [cytosol] + H+ [cytosol] + Phosphate [cytosol]
   Genes: CLOINNGCF_964252575_05505 or (CLOINNGCF_964252575_05500 and CLOINNGCF_964252575_05505)

4. Beta alanyl L glycine transport via ABC system  periplasm
   ATP [cytosol] + Beta alanylL glycine [periplasm] + H2O [cytosol] -> ADP [cytosol] + Beta alanylL glycine [cytosol] + H+ [cytosol] + Phosphate [cytosol]
   Genes: CLOINNGCF_964252575_05505 or (CLOINNGCF_964252575_05500 and CLOINNGCF_964252575_05505)

5. Beta alanyl L leucine transport via ABC system  periplasm
   ATP [cytosol] + Beta alanylL leucine [periplasm] + H2O [cytosol] -> ADP [cytosol] + Beta alanylL leucine [cytosol] + H+ [cytosol] + Phosphate [cytosol]
   Genes: CLOINNGCF_964252575_05505 or (CLOINNGCF_964252575_05500 and CLOINNGCF_964252575_05505)

6. Beta alanyl L alanine transport via ABC system  periplasm
   ATP [cytosol] + Beta Alaninamide [periplasm] + H2O [cytosol] -> ADP [cytosol] + Beta Alaninamide [cytosol] + H+ [cytosol] + Phosphate [cytosol]
   Genes: CLOINNGCF_964252575_05505 or (CLOINNGCF_964252575_05500 and CLOINNGCF_964252575_05505)

7. Carnosine transport via ABC system  periplasm
   ATP [cytosol] + L-Carnosine [periplasm] + H2O [cytosol] -> ADP [cytosol] + L-Carnosine [cytosol] + H+ [cytosol] + Phosphate [cytosol]
   Genes: CLOINNGCF_964252575_05505 or (CLOINNGCF_964252575_05500 and CLOINNGCF_964252575_05505)

8. Urea transport via ABC system (periplasm)
   ATP [cytosol] + H2O [cytosol] + Urea [periplasm] -> ADP [cytosol] + H+ [cytosol] + Phosphate [cytosol] + Urea [cytosol]
   Genes: CLOINNGCF_964252575_10435

Genes: CLOINNGCF_964252575_05505, CLOINNGCF_964252575_05500, CLOINNGCF_964252575_10435

Subsystem: Transport, ABC system